Pathway: Peptidoglycan biosynthesis - Mycobacterium tuberculosis 7199-99
KEGG pathway mtub00550
Organism: Mycobacterium tuberculosis 7199-99 (Prokaryotes > Bacteria > Actinomycetota > Mycobacterium)
Projected from a reference pathway through KEGG orthologs, so not all of it need apply to this organism.
Only part of this genome's gene assignments is listed here.
Class: Metabolism > Glycan biosynthesis and metabolism

[Reactions]
  UDP-N-acetyl-alpha-D-glucosamine => UDP-N-acetyl-3-(1-carboxyvinyl)-D-glucosamine. Phosphoenolpyruvate + UDP-N-acetyl-alpha-D-glucosamine <=> UDP-N-acetyl-3-(1-carboxyvinyl)-D-glucosamine + Orthophosphate (R00660, EC 2.5.1.7). Catalysed by UDP-N-acetylglucosamine 1-carboxyvinyltransferase: MT7199_1345.
  UDP-N-acetyl-3-(1-carboxyvinyl)-D-glucosamine => UDP-N-acetylmuramate. UDP-N-acetylmuramate + NAD+ <=> UDP-N-acetyl-3-(1-carboxyvinyl)-D-glucosamine + NADH + H+ (R03191, EC 1.3.1.98). Catalysed by UDP-N-acetylmuramate dehydrogenase: MT7199_0492.
  UDP-N-acetylmuramate => UDP-N-acetylmuramoyl-L-alanine. ATP + UDP-N-acetylmuramate + L-Alanine <=> ADP + Orthophosphate + UDP-N-acetylmuramoyl-L-alanine (R03193, EC 6.3.2.8). Catalysed by UDP-N-acetylmuramate--alanine ligase: MT7199_2183.
  UDP-N-acetylmuramoyl-L-alanine => UDP-N-acetylmuramoyl-L-alanyl-D-glutamate. ATP + UDP-N-acetylmuramoyl-L-alanine + D-Glutamate <=> ADP + Orthophosphate + UDP-N-acetylmuramoyl-L-alanyl-D-glutamate (R02783, EC 6.3.2.9). Catalysed by UDP-N-acetylmuramoylalanine--D-glutamate ligase: MT7199_2186.
  UDP-N-acetylmuramoyl-L-alanyl-gamma-D-glutamyl-L-lysine + D-Alanyl-D-alanine => UDPMurNAc(oyl-L-Ala-D-gamma-Glu-L-Lys-D-Ala-D-Ala). ATP + UDP-N-acetylmuramoyl-L-alanyl-gamma-D-glutamyl-L-lysine + D-Alanyl-D-alanine <=> ADP + Orthophosphate + UDPMurNAc(oyl-L-Ala-D-gamma-Glu-L-Lys-D-Ala-D-Ala) (R04573, EC 6.3.2.10). Catalysed by UDP-N-acetylmuramoyl-tripeptide--D-alanyl-D-alanine ligase: MT7199_2188.
  UDPMurNAc(oyl-L-Ala-D-gamma-Glu-L-Lys-D-Ala-D-Ala) + di-trans,poly-cis-Undecaprenyl phosphate => MurAc(oyl-L-Ala-D-gamma-Glu-L-Lys-D-Ala-D-Ala)-diphospho-undecaprenol. UDPMurNAc(oyl-L-Ala-D-gamma-Glu-L-Lys-D-Ala-D-Ala) + di-trans,poly-cis-Undecaprenyl phosphate <=> UMP + MurAc(oyl-L-Ala-D-gamma-Glu-L-Lys-D-Ala-D-Ala)-diphospho-undecaprenol (R05629, EC 2.7.8.13). Catalysed by phospho-N-acetylmuramoyl-pentapeptide-transferase: MT7199_2187.
  MurAc(oyl-L-Ala-D-gamma-Glu-L-Lys-D-Ala-D-Ala)-diphospho-undecaprenol => Undecaprenyl-diphospho-N-acetylmuramoyl-(N-acetylglucosamine)-L-alanyl-gamma-D-glutamyl-L-lysyl-D-alanyl-D-alanine. MurAc(oyl-L-Ala-D-gamma-Glu-L-Lys-D-Ala-D-Ala)-diphospho-undecaprenol + UDP-N-acetyl-alpha-D-glucosamine <=> Undecaprenyl-diphospho-N-acetylmuramoyl-(N-acetylglucosamine)-L-alanyl-gamma-D-glutamyl-L-lysyl-D-alanyl-D-alanine + UDP (R05662, EC 2.4.1.227). Catalysed by UDP-N-acetylglucosamine--N-acetylmuramyl-(pentapeptide) pyrophosphoryl-undecaprenol N-acetylglucosamine transferase: MT7199_2184.
  Undecaprenyl-diphospho-N-acetylmuramoyl-(N-acetylglucosamine)-L-alanyl-gamma-D-glutamyl-L-lysyl-D-alanyl-D-alanine => Undecaprenyl-diphospho-N-acetylmuramoyl-(N-acetylglucosamine)-L-alanyl-D-isoglutaminyl-L-lysyl-D-alanyl-D-alanine. ATP + Undecaprenyl-diphospho-N-acetylmuramoyl-(N-acetylglucosamine)-L-alanyl-gamma-D-glutamyl-L-lysyl-D-alanyl-D-alanine + Ammonia <=> ADP + Orthophosphate + Undecaprenyl-diphospho-N-acetylmuramoyl-(N-acetylglucosamine)-L-alanyl-D-isoglutaminyl-L-lysyl-D-alanyl-D-alanine (R05030, EC 6.3.5.13). Catalysed by lipid II isoglutaminyl synthase (glutamine-hydrolysing): MT7199_3779; lipid II isoglutaminyl synthase (glutamine-hydrolysing): MT7199_3778.
  UDP-N-acetylmuramoyl-L-alanyl-D-glutamate => UDP-N-acetylmuramoyl-L-alanyl-gamma-D-glutamyl-meso-2,6-diaminopimelate. ATP + UDP-N-acetylmuramoyl-L-alanyl-D-glutamate + meso-2,6-Diaminoheptanedioate <=> ADP + Orthophosphate + UDP-N-acetylmuramoyl-L-alanyl-gamma-D-glutamyl-meso-2,6-diaminopimelate (R02788, EC 6.3.2.13). Catalysed by UDP-N-acetylmuramoyl-L-alanyl-D-glutamate--2,6-diaminopimelate ligase: MT7199_2189.
  UDP-N-acetylmuramoyl-L-alanyl-gamma-D-glutamyl-meso-2,6-diaminopimelate + D-Alanyl-D-alanine => UDP-N-acetylmuramoyl-L-alanyl-D-glutamyl-6-carboxy-L-lysyl-D-alanyl-D-alanine. ATP + UDP-N-acetylmuramoyl-L-alanyl-gamma-D-glutamyl-meso-2,6-diaminopimelate + D-Alanyl-D-alanine <=> ADP + Orthophosphate + UDP-N-acetylmuramoyl-L-alanyl-D-glutamyl-6-carboxy-L-lysyl-D-alanyl-D-alanine (R04617, EC 6.3.2.10). Catalysed by UDP-N-acetylmuramoyl-tripeptide--D-alanyl-D-alanine ligase: MT7199_2188.
  UDP-N-acetylmuramoyl-L-alanyl-D-glutamyl-6-carboxy-L-lysyl-D-alanyl-D-alanine + di-trans,poly-cis-Undecaprenyl phosphate => Undecaprenyl-diphospho-N-acetylmuramoyl-L-alanyl-D-glutamyl-meso-2,6-diaminopimeloyl-D-alanyl-D-alanine. UDP-N-acetylmuramoyl-L-alanyl-D-glutamyl-6-carboxy-L-lysyl-D-alanyl-D-alanine + di-trans,poly-cis-Undecaprenyl phosphate <=> UMP + Undecaprenyl-diphospho-N-acetylmuramoyl-L-alanyl-D-glutamyl-meso-2,6-diaminopimeloyl-D-alanyl-D-alanine (R05630, EC 2.7.8.13). Catalysed by phospho-N-acetylmuramoyl-pentapeptide-transferase: MT7199_2187.
  Undecaprenyl-diphospho-N-acetylmuramoyl-L-alanyl-D-glutamyl-meso-2,6-diaminopimeloyl-D-alanyl-D-alanine => Undecaprenyl-diphospho-N-acetylmuramoyl-(N-acetylglucosamine)-L-alanyl-D-glutamyl-meso-2,6-diaminopimeloyl-D-alanyl-D-alanine. Undecaprenyl-diphospho-N-acetylmuramoyl-L-alanyl-D-glutamyl-meso-2,6-diaminopimeloyl-D-alanyl-D-alanine + UDP-N-acetyl-alpha-D-glucosamine <=> Undecaprenyl-diphospho-N-acetylmuramoyl-(N-acetylglucosamine)-L-alanyl-D-glutamyl-meso-2,6-diaminopimeloyl-D-alanyl-D-alanine + UDP (R05032, EC 2.4.1.227). Catalysed by UDP-N-acetylglucosamine--N-acetylmuramyl-(pentapeptide) pyrophosphoryl-undecaprenol N-acetylglucosamine transferase: MT7199_2184.
  UDP-N-acetyl-3-(1-carboxyvinyl)-D-glucosamine => UDP-N-acetylmuramate. UDP-N-acetylmuramate + NADP+ <=> UDP-N-acetyl-3-(1-carboxyvinyl)-D-glucosamine + NADPH + H+ (R03192, EC 1.3.1.98). Catalysed by UDP-N-acetylmuramate dehydrogenase: MT7199_0492.
  D-Alanine <=> D-Alanyl-D-alanine. ATP + 2 D-Alanine <=> ADP + Orthophosphate + D-Alanyl-D-alanine (R01150, EC 6.3.2.4). Catalysed by D-alanine-D-alanine ligase: MT7199_3017.
  di-trans,poly-cis-Undecaprenyl diphosphate => di-trans,poly-cis-Undecaprenyl phosphate. di-trans,poly-cis-Undecaprenyl diphosphate + H2O <=> di-trans,poly-cis-Undecaprenyl phosphate + Orthophosphate (R05627, EC 3.6.1.27). Catalysed by undecaprenyl-diphosphatase: MT7199_2166.

[Other genes on the map]
  MT7199_2195: putative penicillin-binding membrane protein pbpB [K03587; EC 3.4.16.4]
  MT7199_2185: FtsW-like protein FtsW [K03588; EC 2.4.99.28]
  MT7199_2944: putative D-ALANYL-D-ALANINE CARBOXYPEPTIDASE DACB2 (PENICILLIN-BINDING protein) (DD-PEPTIDASE) (DD-CARBOXYPEPTIDASE) (PBP) (DD-TRANSPEPTIDASE) (SERINE-TYPE D-ALA-D-ALA CARBOXYPEPTIDASE) (D-AMINO ACID HYDROLASE) [K07258; EC 3.4.16.4]
  MT7199_3377: putative PENICILLIN-BINDING protein DACB1 (D-ALANYL-D-ALANINE CARBOXYPEPTIDASE) (DD-PEPTIDASE) (DD-CARBOXYPEPTIDASE) (PBP) (DD-TRANSPEPTIDASE) (SERINE-TYPE D-ALA-D-ALA CARBOXYPEPTIDASE) (D-AMINO ACID HYDROLASE) [K07258; EC 3.4.16.4]
  MT7199_3690: hypothetical protein [K07259; EC 3.4.16.4, 3.4.21.-]
